Path2Models BMID000000140361: Chlorocyclohexane and chlorobenzene degradation
Organism: Leptospira interrogans serogroup Icterohaemorrhagiae serovar copenhageni (strain Fiocruz L1-130)
2 reactions and 3 genes.
The model assigns no subsystems; reactions are grouped by the KEGG pathway of their KEGG reaction, so a group may be only a fragment of its pathway. Arrows are two-way because the pipeline did not curate directions.

1. Chloroacetic acid halidohydrolase (MNXR9912_i), EC 3.8.1.10, 3.8.1.2, 3.8.1.3, 3.8.1.9
   H(+) + glycolate + Cl(-) <=> chloroacetate + H2O  (intracellular)
   Genes: LIC_RS11640 or LIC_RS15570

2. benzene,NADH:oxygene 1,2-oxidoreductase (MNXR7517_i), EC 1.14.12.3
   H(+) + NADH(2-) + benzene + dioxygen <=> cis-1,2-dihydrobenzene-1,2-diol + NAD(+)  (intracellular)
   Genes: LIC_RS03270

Genes: LIC_RS11640, LIC_RS15570, LIC_RS03270